AA3 (Toepfer-Lab/C7-maize-syncom): Histidine metabolism
Organism: an organism or community that the file does not name
14 reactions and 15 genes.
The model file names no subsystems; reactions are grouped by the subsystem or pathway that their identifiers have in BiGG, VMH, KEGG or MetaCyc, so a group may be only a fragment of its pathway.

1. ASLP
   L-Aspartate + CO2 + Ammonium <=> N-Carbamoyl-L-aspartate + H2O + 2 H+  (cytosol)

2. Phosphoribosylpyrophosphate synthetase (PRPPS), EC 2.7.6.1
   ATP + Alpha-D-Ribose 5-phosphate <=> AMP + H+ + 5-Phospho-alpha-D-ribose 1-diphosphate  (cytosol)
   Genes: WP_079237321.1 or WP_079238333.1 or WP_079239608.1
   MetaNetX MNXR103215

3. ATP phosphoribosyltransferase (ATPPRT), EC 2.4.2.17
   ATP + 5-Phospho-alpha-D-ribose 1-diphosphate => Diphosphate + 1-(5-Phosphoribosyl)-ATP  (cytosol)
   Genes: WP_079236152.1
   Rhea 18473, 18474; KEGG R01071; MetaNetX MNXR96132

4. Phosphoribosyl-ATP pyrophosphatase (PRATPP), EC 3.6.1.31
   H2O + 1-(5-Phosphoribosyl)-ATP => H+ + Diphosphate + 1-(5-Phosphoribosyl)-AMP  (cytosol)
   Genes: WP_079236150.1 or WP_079238914.1
   Rhea 22828, 22829; KEGG R04035; MetaNetX MNXR103155

5. Phosphoribosyl-AMP cyclohydrolase (PRAMPC), EC 3.5.4.19
   H2O + 1-(5-Phosphoribosyl)-AMP => 1-(5-Phosphoribosyl)-5-[(5-phosphoribosylamino)methylideneamino]imidazole-4-carboxamide  (cytosol)
   Genes: WP_079236150.1
   Rhea 20049, 20050; KEGG R04037; MetaNetX MNXR103154

6. 1-(5-phosphoribosyl)-5-[(5-phosphoribosylamino)methylideneamino)imidazole-4-carboxamide isomerase (PRMICI), EC 5.3.1.16
   1-(5-Phosphoribosyl)-5-[(5-phosphoribosylamino)methylideneamino]imidazole-4-carboxamide <=> 5-[(5-phospho-1-deoxyribulos-1-ylamino)methylideneamino]-1-(5-phosphoribosyl)imidazole-4-carboxamide  (cytosol)
   Genes: WP_079238656.1
   Rhea 15469, 15470; KEGG R04640; MetaNetX MNXR103169

7. Imidazole-glycerol-3-phosphate synthase (IG3PS), EC 2.4.2.-, 4.1.3.-
   L-Glutamine + 5-[(5-phospho-1-deoxyribulos-1-ylamino)methylideneamino]-1-(5-phosphoribosyl)imidazole-4-carboxamide => 5-Amino-1-(5-Phospho-D-ribosyl)imidazole-4-carboxamide + D-erythro-1-(Imidazol-4-yl)glycerol 3-phosphate + L-Glutamate + H+  (cytosol)
   Genes: WP_079236151.1 and WP_079238655.1
   Rhea 24793, 24794; KEGG R04558; MetaNetX MNXR100811

8. Imidazoleglycerol-phosphate dehydratase (IGPDH), EC 4.2.1.19
   D-erythro-1-(Imidazol-4-yl)glycerol 3-phosphate => H2O + 3-(Imidazol-4-yl)-2-oxopropyl phosphate  (cytosol)
   Genes: WP_079238654.1
   Rhea 11040, 11041; KEGG R03457; MetaNetX MNXR100813

9. Histidinol-phosphate transaminase (HSTPT), EC 2.6.1.9
   L-Glutamate + 3-(Imidazol-4-yl)-2-oxopropyl phosphate => 2-Oxoglutarate + L-Histidinol phosphate  (cytosol)
   Genes: WP_079237927.1 or WP_079238653.1
   Rhea 23744, 23745; KEGG R03243; MetaNetX MNXR95852

10. Histidinol-phosphatase (HISTP), EC 3.1.3.15
   H2O + L-Histidinol phosphate => L-Histidinol + Phosphate  (cytosol)
   Genes: WP_079236299.1 or WP_079238654.1
   Rhea 14465, 14466; KEGG R03013; MetaNetX MNXR100642

11. Histidinol dehydrogenase (HISTD), EC 1.1.1.23
   H2O + L-Histidinol + 2 NAD+ => 3 H+ + L-Histidine + 2 NADH  (cytosol)
   Genes: WP_079235724.1
   Rhea 20641, 20642; KEGG R01158; MetaNetX MNXR100587

12. Histidase r (HISDr), EC 4.3.1.3
   L-Histidine => Ammonium + Urocanate  (cytosol)
   Genes: WP_079237334.1
   Rhea 21232, 21233; KEGG R01168; MetaNetX MNXR100639

13. Urocanase (URCN), EC 4.2.1.49
   H2O + Urocanate => 4-Imidazolone-5-propanoate  (cytosol)
   Rhea 13101, 13102; KEGG R02914; MetaNetX MNXR105150

14. Imidazolonepropionase (IZPN), EC 3.5.2.7
   4-Imidazolone-5-propanoate + H2O => N-Formimidoyl-L-glutamate  (cytosol)
   Rhea 23660, 23661; KEGG R02288; MetaNetX MNXR100896